One carbon pool by folate in [Clostridium] sp. 28 12 & CAG:356 (metagenomic species pangenome msp_0757)
Subsystem of Gut microbiome atlas model msp_0757, a genome-scale metabolic model of [Clostridium] sp. 28 12 & CAG:356 (metagenomic species pangenome msp_0757). It holds 12 reactions.
The model file names no subsystems; reactions are grouped by the subsystem or pathway that their identifiers have in BiGG, VMH, KEGG or MetaCyc, so a group may be only a fragment of its pathway.

1. 5,6,7,8-Tetrahydrofolate:NAD+ oxidoreductase (rxn00684), EC 1.5.1.3
   NADH + H+ + Dihydrofolate => NAD + Tetrahydrofolate  (cytosol)

2. Formate:tetrahydrofolate ligase (ADP-forming) (rxn00690), EC 3.5.4.9, 6.3.4.3
   ATP + Formate + Tetrahydrofolate => ADP + Phosphate + 10-Formyltetrahydrofolate  (cytosol)

3. 5,10-Methenyltetrahydrofolate 5-hydrolase(decyclizing) (rxn01211), EC 3.5.4.9, 6.3.4.3
   H2O + 5-10-Methenyltetrahydrofolate <=> H+ + 10-Formyltetrahydrofolate  (cytosol)

4. 10-Formyltetrahydrofolate:L-methionyl-tRNA N-formyltransferase (rxn06538), EC 2.1.2.9
   10-Formyltetrahydrofolate + L-Methionyl-tRNA => H+ + Tetrahydrofolate + N-Formylmethionyl-tRNA  (cytosol)

5. dihydrofolate reductase (rxn12649), EC 1.5.1.3
   2 NADP + Tetrahydrofolate => 2 NADPH + 2 H+ + Folate  (cytosol)

6. 5,6,7,8-Tetrahydrofolate:NAD+ oxidoreductase (rxn14120), EC 1.5.1.3
   2 NAD + Tetrahydrofolate <=> 2 NADH + 2 H+ + Folate  (cytosol)

7. 5,6,7,8-Tetrahydrofolate:NADP+ oxidoreductase (rxn00686), EC 1.5.1.3
   NADPH + H+ + Dihydrofolate => NADP + Tetrahydrofolate  (cytosol)

8. 5,10-methylenetetrahydrofolate:NADP+ oxidoreductase (rxn00907), EC 1.5.1.5
   NADP + 5-10-Methylenetetrahydrofolate <=> NADPH + 5-10-Methenyltetrahydrofolate  (cytosol)

9. rxn03005, EC 2.1.2.2
   H2O + 5-10-Methenyltetrahydrofolate + GAR => 2 H+ + Tetrahydrofolate + N-Formyl-GAR  (cytosol)

10. Dihydrofolate:NAD+ oxidoreductase (rxn01601), EC 1.5.1.3
   NAD + Dihydrofolate => NADH + H+ + Folate  (cytosol)

11. Dihydrofolate:NADP+ oxidoreductase (rxn01602), EC 1.5.1.3
   NADP + Dihydrofolate => NADPH + H+ + Folate  (cytosol)

12. 5-methyltetrahydrofolate:NAD+ oxidoreductase (rxn04954), EC 1.5.1.20
   NADH + H+ + 5-10-Methylenetetrahydrofolate => NAD + 5-Methyltetrahydrofolate  (cytosol)